Pyruvate metabolism in an organism or community that the file does not name
Subsystem of SRR9205675.asm1 (Gibbons-Lab/2021_microbiome_course_data), a genome-scale metabolic model of an organism or community that the file does not name. It holds 19 reactions and 24 genes.
The model file names no subsystems; reactions are grouped by the subsystem or pathway that their identifiers have in BiGG, VMH, KEGG or MetaCyc, so a group may be only a fragment of its pathway.

reaction | equation | compartment | EC | gene rule | PMID
AADb | Acetate + ATP <=> Acetyl-adenylate + Diphosphate | cytosol | - | k141_145_193 | -
AADa | Acetyl-adenylate + Coenzyme A <=> Acetyl-CoA + AMP | cytosol | - | k141_145_193 | -
Acetaldehyde dehydrogenase (acetylating) | Acetaldehyde + Coenzyme A + Nicotinamide adenine dinucleotide <=> Acetyl-CoA + H+ + Nicotinamide adenine dinucleotide - reduced | cytosol | 1.2.1.10 | k141_119_133 or k141_145_206 | -
Phosphotransacetylase | Acetyl-CoA + Phosphate <=> Acetyl phosphate + Coenzyme A | cytosol | 2.3.1.8 | k141_144_93 or k141_145_48 | -
Acetate kinase | Acetate + ATP <=> Acetyl phosphate + ADP | cytosol | 2.7.2.1, 2.7.2.15 | k141_145_49 or k141_155_13 | -
Succinyl-CoA:acetate CoA transferase | Acetate + Succinyl-CoA <=> Acetyl-CoA + Succinate | cytosol | 2.8.3.18 | k141_42_25 | -
2-alpha-Hydroxyethylthiamine diphosphate lipoamide | Hydroxy ethyl Thiamin diphosphate + Lipoamide <=> S-Acetyldihydrolipoamide + Thiamine diphosphate | cytosol | - | k141_63_141 | -
Acetyl-CoA synthetase | Acetate + ATP + Coenzyme A => Acetyl-CoA + AMP + Diphosphate | cytosol | 6.2.1.1 | k141_145_193 | -
Aldose reductase (acetol) | Acetol cytosol + H+ + Nicotinamide adenine dinucleotide phosphate - reduced => (S)-Propane-1,2-diol + Nicotinamide adenine dinucleotide phosphate | cytosol | - | k141_164_26 | -
Sodium transport out via ABC system | ATP [cytosol] + H2O [cytosol] + Sodium [cytosol] => ADP [cytosol] + H+ [cytosol] + Sodium [extracellular space] + Phosphate [cytosol] | several | 3.6.3.15, 3.6.3.7 | k141_186_335 or (k141_110_3 and k141_110_4) | -
Oxaloacetate decarboxylase | H+ + Oxaloacetate => CO2 + Pyruvate | cytosol | 1.1.1.38, 1.1.1.40, 4.1.1.3 | k141_104_2 or k141_144_93 | -
D-lactate dehydrogenase | D-Lactate + Nicotinamide adenine dinucleotide <=> H+ + Nicotinamide adenine dinucleotide - reduced + Pyruvate | cytosol | 1.1.1.28 | k141_119_187 | -
Pyruvate formate lyase | Coenzyme A + Pyruvate => Acetyl-CoA + Formate | cytosol | 2.3.1.54 | k141_112_21 or k141_186_191 or (k141_112_20 and k141_112_21) | -
Pyruvate flavodoxin oxidoreductase | Coenzyme A + Flavodoxin (oxidized) - obsolete + H+ + Pyruvate => Acetyl-CoA + CO2 + Flavodoxin (reduced) - obsolete | cytosol | 1.2.7.-, 1.2.7.1 | k141_114_5 or (k141_114_5 and k141_8_32) | -
Oxaloacetate decarboxylase sodium pump | H+ [cytosol] + 2 Sodium [cytosol] + Oxaloacetate [cytosol] => CO2 [cytosol] + 2 Sodium [periplasm] + Pyruvate [cytosol] | several | - | k141_104_2 | -
Alcohol dehydrogenase  reverse rxn  acetaldehyde   ethanol | Acetaldehyde + H+ + Nicotinamide adenine dinucleotide - reduced <=> Ethanol + Nicotinamide adenine dinucleotide | cytosol | 1.1.1.1, 1.1.1.71 | k141_145_206 or k141_185_179 or k141_54_5 | -
Alcohol dehydrogenase (ethanol) | Ethanol + Nicotinamide adenine dinucleotide <=> Acetaldehyde + H+ + Nicotinamide adenine dinucleotide - reduced | cytosol | 1.1.1.1, 1.1.1.71 | k141_119_133 or k141_145_206 or k141_185_179 or k141_54_5 | -
MLG | Reduced glutathione + H+ + Methylglyoxal => S-lactoyl-glutathione | cytosol | - | k141_119_192 | -
SLGH | H2O + S-lactoyl-glutathione => Reduced glutathione + 2 H+ + D-Lactate | cytosol | - | k141_186_319 | -

Genes: k141_145_193, k141_119_133, k141_145_206, k141_145_49, k141_155_13, k141_63_141, k141_185_179, k141_54_5, k141_164_26, k141_119_187, k141_119_192, k141_186_335, k141_110_3, k141_110_4, k141_104_2, k141_144_93, k141_112_21, k141_186_191, k141_112_20, k141_114_5, k141_8_32, k141_145_48, k141_186_319, k141_42_25